Vancomycin resistance - Magnetospirillum sp. ME-1
KEGG pathway magn01502
Organism: Magnetospirillum sp. ME-1 (Prokaryotes > Bacteria > Alphaproteobacteria > Magnetospirillum)
The steps and any description are KEGG's general ones. This genome's genes are matched to them by orthology.
Class: Human Diseases > Drug resistance: antimicrobial

## Genes
  WV31_12100: D-alanyl-D-alanine dipeptidase [K08641; EC 3.4.13.22]
  WV31_15580: D-alanine--D-alanine ligase [K01921; EC 6.3.2.4]
  WV31_19480: alanine racemase [K01775; EC 5.1.1.1]
  WV31_15615: UDP-N-acetylmuramoylalanyl-D-glutamyl-2,6-diaminopimelate--D-alanyl-D-alanine ligase [K01929; EC 6.3.2.10]
  WV31_15610: phospho-N-acetylmuramoyl-pentapeptide-transferase [K01000; EC 2.7.8.13]
  WV31_15595: undecaprenyldiphospho-muramoylpentapeptide beta-N-acetylglucosaminyltransferase [K02563; EC 2.4.1.227]
